1121114.32.PATRIC.KEGGprot.bhi (csbl/cdifficile_diet_interactions): genome-scale metabolic model of an organism or community that the file does not name
File 1121114.32.PATRIC.KEGGprot.bhi.sbml in the GitHub repository csbl/cdifficile_diet_interactions.

The model has 1190 reactions, 1295 metabolites and 1505 genes. Metabolites by compartment: cytosol 1250, extracellular 45.
The model file names no subsystems; reactions are grouped by the subsystem or pathway that their identifiers have in BiGG, VMH, KEGG or MetaCyc, so a group may be only a fragment of its pathway.

Subsystems (reactions, genes):
- Reactions with no subsystem: 114, 256
- Purine metabolism: 73, 97
- Pyrimidine metabolism: 64, 65
- Exchange and demand reactions: 46, 0
- Porphyrin and chlorophyll metabolism: 42, 72
- Transport: 37, 0
- Cysteine and methionine metabolism: 27, 51
- Pentose and glucuronate interconversions: 25, 70
- Fatty acid biosynthesis: 25, 23
- Glycolysis / Gluconeogenesis: 24, 73
- Arginine and proline metabolism: 23, 41
- Pentose phosphate pathway: 20, 61
- Phenylalanine, tyrosine and tryptophan biosynthesis: 20, 27
- Glycine, serine and threonine metabolism: 20, 43
- Galactose metabolism: 19, 46
- Fructose and mannose metabolism: 18, 51
- Nicotinate and nicotinamide metabolism: 17, 27
- Amino sugar and nucleotide sugar metabolism: 17, 31
- Ubiquinone and other terpenoid-quinone biosynthesis: 17, 24
- Valine, leucine and isoleucine degradation: 17, 13
- Terpenoid backbone biosynthesis: 16, 13
- Alanine, aspartate and glutamate metabolism: 16, 41
- Phenylalanine metabolism: 15, 40
- Lysine biosynthesis: 15, 36
- Pyruvate metabolism: 15, 30
- Histidine metabolism: 15, 27
- Valine, leucine and isoleucine biosynthesis: 14, 22
- Glycerophospholipid metabolism: 14, 29
- One carbon pool by folate: 14, 10
- Starch and sucrose metabolism: 13, 50
- Methane metabolism: 12, 40
- Folate biosynthesis: 12, 20
- Pantothenate and CoA biosynthesis: 12, 19
- Glycerolipid metabolism: 12, 27
- Drug metabolism - other enzymes: 12, 17
- Propanoate metabolism: 12, 23
- Tryptophan metabolism: 11, 12
- Glutathione metabolism: 10, 10
- Thiamine metabolism: 9, 12
- Vitamin B6 metabolism: 9, 12
- Glyoxylate and dicarboxylate metabolism: 9, 26
- Inositol phosphate metabolism: 8, 31
- Peptidoglycan biosynthesis: 8, 14
- Citrate cycle (TCA cycle): 8, 17
- Selenocompound metabolism: 8, 24
- Fatty Acid Degradation: 8, 14
- Cyanoamino acid metabolism: 7, 17
- Nitrogen metabolism: 7, 24
- Butanoate metabolism: 7, 7
- Tyrosine metabolism: 7, 10
- Sphingolipid metabolism: 6, 25
- Aminobenzoate degradation: 6, 11
- Lipopolysaccharide biosynthesis: 6, 5
- Benzoate degradation: 6, 9
- Streptomycin biosynthesis: 6, 36
- Chlorocyclohexane and chlorobenzene degradation: 6, 3
- Biosynthesis of 12-, 14- and 16-membered macrolides: 6, 2
- Metabolism of xenobiotics by cytochrome P450: 6, 6
- Glucosinolate biosynthesis: 6, 2
- Riboflavin metabolism: 5, 12
- beta-Alanine metabolism: 5, 5
- Chloroalkane and chloroalkene degradation: 5, 13
- Sulfur metabolism: 5, 7
- Carotenoid biosynthesis: 5, 1
- D-Glutamine and D-glutamate metabolism: 4, 6
- Ascorbate and aldarate metabolism: 4, 8
- Phosphonate and phosphinate metabolism: 4, 4
- Nitrotoluene degradation: 4, 2
- Primary bile acid biosynthesis: 4, 1
- C5-Branched dibasic acid metabolism: 3, 4
- Taurine and hypotaurine metabolism: 3, 6
- Biotin metabolism: 3, 4
- D-Alanine metabolism: 3, 6
- fatty acid beta-oxidation II (peroxisome): 3, 3
- Caprolactam degradation: 3, 8
- Butirosin and neomycin biosynthesis: 3, 5
- Lysine degradation: 3, 3
- Drug metabolism - cytochrome P450: 3, 3
- Biosynthesis of ansamycins: 2, 13
- Carbon fixation in photosynthetic organisms: 2, 17
- molybdenum cofactor biosynthesis: 2, 8
- Phenylpropanoid biosynthesis: 2, 15
- Fatty acid elongation: 2, 4
- Styrene degradation: 2, 4
- Naphthalene degradation: 2, 7
- Limonene and pinene degradation: 2, 6
- Aminoacyl-tRNA biosynthesis: 2, 5
- Sesquiterpenoid and triterpenoid biosynthesis: 2, 1
- Fluorobenzoate degradation: 2, 1
- Toluene degradation: 2, 1
- Carbon fixation pathways in prokaryotes: 2, 3
- lactose degradation II: 1, 12
- Biosynthesis of unsaturated fatty acids: 1, 6
- Glycosphingolipid biosynthesis - ganglio series: 1, 5
- N-Glycan biosynthesis: 1, 4
- ribose phosphorylation: 1, 1
- Steroid hormone biosynthesis: 1, 2
- cyanate degradation: 1, 2
- S-methyl-5'-thioadenosine degradation III: 1, 3
- acetyl-CoA fermentation to butanoate II: 1, 1
- glycerol degradation V: 1, 6
- Biosynthesis of vancomycin group antibiotics: 1, 1
- Biosynthesis of type II polyketide products: 1, 1
- Polyketide sugar unit biosynthesis: 1, 1
- beta-alanine biosynthesis II: 1, 2
- Isoflavonoid biosynthesis: 1, 1
- Retinol metabolism: 1, 3
- Flavone and flavonol biosynthesis: 1, 1
- citrate lyase activation: 1, 2
- superpathway of (Kdo)2-lipid A biosynthesis: 1, 1
- nylon-6 oligomer degradation: 1, 1
- fructoselysine and psicoselysine degradation: 1, 1
- thiazole biosynthesis III (eukaryotes): 1, 0
- L-lysine biosynthesis I: 1, 0
- nitrate reduction V (assimilatory): 1, 0
- iron reduction and absorption: 1, 0
- Monoterpenoid biosynthesis: 1, 0
- nitrate reduction I (denitrification): 1, 0
- enterobacterial common antigen biosynthesis: 1, 0
- poly(ribitol phosphate) wall teichoic acid biosynthesis I (B. subtilis): 1, 0
- superpathway of fatty acid biosynthesis initiation (E. coli): 1, 0
- ATP biosynthesis: 1, 0
- mevalonate pathway II (archaea): 1, 0
- L-methionine biosynthesis IV (archaea): 1, 0
- thiazole component of thiamine diphosphate biosynthesis IV: 1, 0
- Bisphenol degradation: 1, 0
- 4-aminophenol degradation: 1, 0
- nitrite-dependent anaerobic methane oxidation: 1, 0
- 1,3-propanediol biosynthesis (engineered): 1, 0

Biomass reaction Biomass Reaction: 0.4 Protein biosynthesis + 0.15 RNA transcription + 0.05 DNA replication + 0.05 Lipid + 0.2 Cell Wall polymer + 0.2 Cofactor Pool + 20 H2O + 20 ATP => Biomass + 20 ADP + 20 Phosphate